One subsystem of BOFsensitivity_HTf1 (jdtibochab/sensitivityAnalysis), a genome-scale metabolic model of an organism or community that the file does not name: 6 reactions and 4 genes.

1. L-tyrosine:2-oxoglutarate aminotransferase, EC 2.6.1.1
   2-Oxoglutarate + L-Tyrosine => 3-(4-Hydroxyphenyl)pyruvate + L-Glutamate  (cytoplasm)
   Genes: maker_Scaffold_1084-augustus-gene-0.39

2. 3-(4-Hydroxyphenyl)pyruvate keto-enol-isomerase, EC 5.3.2.1
   3-(4-Hydroxyphenyl)pyruvate <=> 2-Hydroxy-3-(4-hydroxyphenyl)propenoate  (cytoplasm)
   Note: Subcellular localization prediction methods determined that the reaction most likely takes place in the cytoplasm. High gene homology with C. variabilis was determined. Reaction from C. reinhardtii.

3. p-hydroxyphenylpyruvate dioxygenase, EC 1.13.11.27
   3-(4-Hydroxyphenyl)pyruvate + O2 => CO2 + Homogentisate  (cytoplasm)
   Genes: maker_Scaffold_92-augustus-gene-0.86

4. homogentisate 1,2-dioxygenase, EC 1.13.11.5
   Homogentisate + O2 => 4-Maleylacetoacetate + H+  (cytoplasm)
   Genes: maker_Scaffold_41-snap-gene-0.190

5. maleylacetoacetate isomerase, EC 5.2.1.2
   4-Maleylacetoacetate => 4-Fumarylacetoacetate  (cytoplasm)
   Note: Subcellular localization prediction methods determined that the reaction most likely takes place in the cytoplasm. High gene homology with C. variabilis was determined. Reaction from C. reinhardtii.

6. fumarylacetoacetase, EC 3.7.1.2
   4-Fumarylacetoacetate + H2O => Acetoacetate + Fumarate + H+  (cytoplasm)
   Genes: maker_Scaffold_270-snap-gene-0.52

Subsystem: Tyrosine metabolism